Reactions with no subsystem in Acidaminococcus fermentans DSM 20731
Subsystem of panAcidaminococcus_fermentans (opencobra/cobratoolbox), a genome-scale metabolic model of Acidaminococcus fermentans DSM 20731. It holds 4 reactions and 15 genes.

1. ATP synthase (four protons for one ATP)
   ADP [cytosol] + 4 H+ [extracellular space] + phosphate [cytosol] => ATP [cytosol] + H2O [cytosol] + 3 H+ [cytosol]
   Genes: (591001.3.peg.1695 and 591001.3.peg.1696 and 591001.3.peg.1697 and 591001.3.peg.1698 and 591001.3.peg.1699 and 591001.3.peg.1700 and 591001.3.peg.1701) or (591001.3.peg.191 and 591001.3.peg.192 and 591001.3.peg.194 and 591001.3.peg.195 and 591001.3.peg.196 and 591001.3.peg.197 and 591001.3.peg.198)

2. flavin reductase (NAD), EC 1.5.1.36, 1.5.1.41
   H+ + NADH + Riboflavin => NAD+ + Reduced riboflavin  (cytosol)
   Genes: g.2555.peg.236

3. hydrogen:ferredoxin oxidoreductase
   Reduced ferredoxin => Oxidized ferredoxin + Hydrogen  (cytosol)

4. biomassPan
   0.0030965 10-Formyltetrahydrofolate + 0.0030965 2-Demethylmenaquinone 8 + 0.0030965 5-Methyltetrahydrofolate + 0.0030965 acyl carrier protein + 0.025011 Peptidoglycan polymer (n subunits) + 0.0030965 Adenosylcobalamin + 0.42793 L-alanine + 0.0030965 S-Adenosyl-L-methionine + 0.2467 L-arginine + 0.20083 L-asparagine + 0.20083 L-aspartate + 40.1102 ATP + 0.0030965 calcium(2+) + 0.0030965 Chloride + 0.010648 cardiolipin (tetraoctadecanoyl, n-C18:0) + 0.010648 cardiolipin (14-methyl-hexadecanoyl, anteiso-C17) + 0.010648 cardiolipin (15-methyl-hexadecanoyl, iso-C17) + 0.0030965 CoA + 0.0030965 Co2+ + 0.025011 core oligosaccharide lipid A + 0.084104 CTP + 0.0030965 Cu2+ + 0.076146 L-cysteine + 0.014148 dATP + 0.017892 dCTP + 0.017892 dGTP + DNA replication + 0.014148 dTTP + 0.0030965 FAD + 0.0030965 Fe2+ + 0.0030965 Fe3+ + 0.21909 L-glutamine + 0.21909 L-glutamate + 0.50987 Glycine + 0.0030965 Reduced glutathione + 0.13541 GTP + 35.5403 H2O + 0.079264 L-histidine + 0.2418 L-isoleucine + 0.0030965 potassium + 0.37539 L-leucine + 0.28544 L-lysine + 0.1278 L-methionine + 0.0030965 magnesium + 0.0030965 Mn2+ + 0.0030965 Menaquinone 8 + 0.0030965 NAD+ + 0.0030965 NADP+ + 0.010648 phosphatidylethanolamine (dioctadecanoyl, n-C18:0) + 0.010648 Phosphatidylethanolamine (14-methyl-hexadecanoyl, anteiso-C17) + 0.010648 Phosphatidylethanolamine (15-methyl-hexadecanoyl, iso-C17) + 0.010648 Phosphatidylglycerol (dioctadecanoyl, n-C18:0) + 0.010648 Phosphatidylglycerol (14-methyl-hexadecanoyl, anteiso-C17) + 0.010648 Phosphatidylglycerol (15-methyl-hexadecanoyl, iso-C17) + 0.15452 L-phenylalanine + 0.0030965 Protoheme + 0.18435 L-proline + Protein biosynthesis + 0.0030965 Putrescine + 0.0030965 Pyridoxal 5-phosphate + 0.0030965 Ubiquinone-8 + 0.0030965 Riboflavin + RNA transcription + 0.17946 L-serine + 0.0030965 Siroheme + 0.0030965 sulfate + 0.0030965 Spermidine + 0.0030965 5,6,7,8-Tetrahydrofolate + 0.0030965 Thiamine diphosphate + 0.21107 L-threonine + 0.047202 L-tryptophan + 0.12068 L-tyrosine + 0.025011 Undecaprenyl diphosphate + 0.090832 UTP + 0.35223 L-valine + 0.0030965 Zinc => 0.025011 Peptidoglycan polymer (n-1 subunits) + 40 ADP + 0.0030965 apoprotein + Produced biomass + 0.0030965 Cobinamide + 0.0030965 5,6-Dimethylbenzimidazole + 40 H+ + 39.9969 phosphate + 0.4846 Diphosphate  (cytosol)